Lightreactions in an organism or community that the file does not name (part 38 of 44)
Subsystem of Model Exported from COBRA Toolbox (emilpaulitz/PCM), a genome-scale metabolic model of an organism or community that the file does not name. It holds 1302 reactions and 102 genes.

1157. photosystem II (PSII_h_EXP_689), EC 1.10.3.9
   2 H2O, water [chloroplast] + 4 H+, proton [chloroplast] + 4 Photon [chloroplast] + 2 Plastoquinone-9 [chloroplast] + 0.00585607 prot_G00178 [chloroplast] + 0.00847227 prot_G00239 [chloroplast] + 0.0043989 prot_G00309 [chloroplast] + 0.00851752 prot_G00338 [chloroplast] + 0.00354605 prot_G00453 [chloroplast] + 0.00411388 prot_G00557 [chloroplast] + 0.0105954 prot_G00719 [chloroplast] + 0.00334461 prot_G00950 [chloroplast] + 0.00747528 prot_G00967 [chloroplast] + 0.0170967 prot_G01575 [chloroplast] + 0.0230915 prot_G01582 [chloroplast] + 0.0118793 prot_G01629 [chloroplast] + 0.0033811 prot_G01668 [chloroplast] + 0.0144323 prot_P56761 [chloroplast] + 0.00342562 prot_P56779 [chloroplast] + 0.00150243 prot_P56781 [chloroplast] + 0.0025454 prot_P56782 [chloroplast] + 0.00239724 prot_P56790 [chloroplast] + 0.00163125 prot_P60129 [chloroplast] + 0.00139477 prot_P61839 [chloroplast] + 0.00161446 prot_P62095 [chloroplast] + 0.00152104 prot_P62100 [chloroplast] + 0.00138054 prot_P62109 [chloroplast] + 0.00172321 prot_P62113 [chloroplast] -> O2, oxygen [chloroplast] + 4 H+, proton [thylakoidLumen] + 2 Plastoquinol-9 [chloroplast]
   Genes: ATZin9_CG10330 and ATZin9_CG10440 and ATZin9_CG10540 and ATZin9_CG11140 and AtCg00070 and AtCg00080 and AtCg00220 and AtCg00270 and AtCg00300 and AtCg00550 and AtCg00560 and AtCg00570 and AtCg00580 and AtCg00690 and AtCg00700 and ATZin9_1G15510 and ATZin9_1G42340 and ATZin9_1G59980 and ATZin9_1G70640 and ATZin9_2G15290 and ATZin9_2G30920 and ATZin9_3G30300 and ATZin9_3G46220 and ATZin9_4G14790
   KEGG R09503; MetaNetX MNXR112923

1158. photosystem II (PSII_h_EXP_69), EC 1.10.3.9
   2 H2O, water [chloroplast] + 4 H+, proton [chloroplast] + 4 Photon [chloroplast] + 2 Plastoquinone-9 [chloroplast] + 0.00585607 prot_G00178 [chloroplast] + 0.00847227 prot_G00239 [chloroplast] + 0.0043989 prot_G00309 [chloroplast] + 0.00851752 prot_G00338 [chloroplast] + 0.00354605 prot_G00453 [chloroplast] + 0.00411388 prot_G00557 [chloroplast] + 0.00334461 prot_G00950 [chloroplast] + 0.00721216 prot_G01160 [chloroplast] + 0.0106338 prot_G01351 [chloroplast] + 0.0230915 prot_G01582 [chloroplast] + 0.0118793 prot_G01629 [chloroplast] + 0.0033811 prot_G01668 [chloroplast] + 0.0170967 prot_G01684 [chloroplast] + 0.0144323 prot_P56761 [chloroplast] + 0.00342562 prot_P56779 [chloroplast] + 0.00150243 prot_P56781 [chloroplast] + 0.0025454 prot_P56782 [chloroplast] + 0.00239724 prot_P56790 [chloroplast] + 0.00163125 prot_P60129 [chloroplast] + 0.00139477 prot_P61839 [chloroplast] + 0.00161446 prot_P62095 [chloroplast] + 0.00152104 prot_P62100 [chloroplast] + 0.00138054 prot_P62109 [chloroplast] + 0.00172321 prot_P62113 [chloroplast] -> O2, oxygen [chloroplast] + 4 H+, proton [thylakoidLumen] + 2 Plastoquinol-9 [chloroplast]
   Genes: ATZin9_CG10330 and ATZin9_CG10440 and ATZin9_CG10790 and ATZin9_CG11140 and AtCg00070 and AtCg00080 and AtCg00220 and AtCg00270 and AtCg00300 and AtCg00550 and AtCg00560 and AtCg00570 and AtCg00580 and AtCg00690 and AtCg00700 and ATZin9_1G15510 and ATZin9_1G42340 and ATZin9_1G59980 and ATZin9_1G70640 and ATZin9_2G15290 and ATZin9_2G30920 and ATZin9_3G30300 and ATZin9_4G28790 and ATZin9_5G64690
   KEGG R09503; MetaNetX MNXR112923

1159. photosystem II (PSII_h_EXP_690), EC 1.10.3.9
   2 H2O, water [chloroplast] + 4 H+, proton [chloroplast] + 4 Photon [chloroplast] + 2 Plastoquinone-9 [chloroplast] + 0.00585607 prot_G00178 [chloroplast] + 0.00847227 prot_G00239 [chloroplast] + 0.0043989 prot_G00309 [chloroplast] + 0.00851752 prot_G00338 [chloroplast] + 0.00354605 prot_G00453 [chloroplast] + 0.00411388 prot_G00557 [chloroplast] + 0.0105954 prot_G00719 [chloroplast] + 0.00334461 prot_G00950 [chloroplast] + 0.00747528 prot_G00967 [chloroplast] + 0.0230915 prot_G01582 [chloroplast] + 0.0118793 prot_G01629 [chloroplast] + 0.0033811 prot_G01680 [chloroplast] + 0.0170967 prot_G01689 [chloroplast] + 0.0144323 prot_P56761 [chloroplast] + 0.00342562 prot_P56779 [chloroplast] + 0.00150243 prot_P56781 [chloroplast] + 0.0025454 prot_P56782 [chloroplast] + 0.00239724 prot_P56790 [chloroplast] + 0.00163125 prot_P60129 [chloroplast] + 0.00139477 prot_P61839 [chloroplast] + 0.00161446 prot_P62095 [chloroplast] + 0.00152104 prot_P62100 [chloroplast] + 0.00138054 prot_P62109 [chloroplast] + 0.00172321 prot_P62113 [chloroplast] -> O2, oxygen [chloroplast] + 4 H+, proton [thylakoidLumen] + 2 Plastoquinol-9 [chloroplast]
   Genes: ATZin9_CG10320 and ATZin9_CG10440 and ATZin9_CG10550 and ATZin9_CG11140 and AtCg00070 and AtCg00080 and AtCg00220 and AtCg00270 and AtCg00300 and AtCg00550 and AtCg00560 and AtCg00570 and AtCg00580 and AtCg00690 and AtCg00700 and ATZin9_1G15510 and ATZin9_1G42340 and ATZin9_1G59980 and ATZin9_1G70640 and ATZin9_2G15290 and ATZin9_2G30920 and ATZin9_3G30300 and ATZin9_3G46220 and ATZin9_4G14790
   KEGG R09503; MetaNetX MNXR112923

1160. photosystem II (PSII_h_EXP_691), EC 1.10.3.9
   2 H2O, water [chloroplast] + 4 H+, proton [chloroplast] + 4 Photon [chloroplast] + 2 Plastoquinone-9 [chloroplast] + 0.00585607 prot_G00178 [chloroplast] + 0.00847227 prot_G00239 [chloroplast] + 0.0043989 prot_G00309 [chloroplast] + 0.00851752 prot_G00338 [chloroplast] + 0.00354605 prot_G00453 [chloroplast] + 0.00411388 prot_G00557 [chloroplast] + 0.0105954 prot_G00719 [chloroplast] + 0.00334461 prot_G00950 [chloroplast] + 0.00747528 prot_G00967 [chloroplast] + 0.0230915 prot_G01582 [chloroplast] + 0.0118793 prot_G01598 [chloroplast] + 0.0170967 prot_G01652 [chloroplast] + 0.0033811 prot_G01681 [chloroplast] + 0.0144323 prot_P56761 [chloroplast] + 0.00342562 prot_P56779 [chloroplast] + 0.00150243 prot_P56781 [chloroplast] + 0.0025454 prot_P56782 [chloroplast] + 0.00239724 prot_P56790 [chloroplast] + 0.00163125 prot_P60129 [chloroplast] + 0.00139477 prot_P61839 [chloroplast] + 0.00161446 prot_P62095 [chloroplast] + 0.00152104 prot_P62100 [chloroplast] + 0.00138054 prot_P62109 [chloroplast] + 0.00172321 prot_P62113 [chloroplast] -> O2, oxygen [chloroplast] + 4 H+, proton [thylakoidLumen] + 2 Plastoquinol-9 [chloroplast]
   Genes: ATZin9_CG10140 and ATZin9_CG10440 and ATZin9_CG10930 and ATZin9_CG10940 and AtCg00070 and AtCg00080 and AtCg00220 and AtCg00270 and AtCg00300 and AtCg00550 and AtCg00560 and AtCg00570 and AtCg00580 and AtCg00690 and AtCg00700 and ATZin9_1G15510 and ATZin9_1G42340 and ATZin9_1G59980 and ATZin9_1G70640 and ATZin9_2G15290 and ATZin9_2G30920 and ATZin9_3G30300 and ATZin9_3G46220 and ATZin9_4G14790
   KEGG R09503; MetaNetX MNXR112923

1161. photosystem II (PSII_h_EXP_692), EC 1.10.3.9
   2 H2O, water [chloroplast] + 4 H+, proton [chloroplast] + 4 Photon [chloroplast] + 2 Plastoquinone-9 [chloroplast] + 0.00585607 prot_G00178 [chloroplast] + 0.00847227 prot_G00239 [chloroplast] + 0.0043989 prot_G00309 [chloroplast] + 0.00851752 prot_G00338 [chloroplast] + 0.00354605 prot_G00453 [chloroplast] + 0.00411388 prot_G00557 [chloroplast] + 0.0105954 prot_G00719 [chloroplast] + 0.00334461 prot_G00950 [chloroplast] + 0.00747528 prot_G00967 [chloroplast] + 0.0170967 prot_G01575 [chloroplast] + 0.0118793 prot_G01629 [chloroplast] + 0.0033811 prot_G01680 [chloroplast] + 0.0254697 prot_G01688 [chloroplast] + 0.0144323 prot_P56761 [chloroplast] + 0.00342562 prot_P56779 [chloroplast] + 0.00150243 prot_P56781 [chloroplast] + 0.0025454 prot_P56782 [chloroplast] + 0.00239724 prot_P56790 [chloroplast] + 0.00163125 prot_P60129 [chloroplast] + 0.00139477 prot_P61839 [chloroplast] + 0.00161446 prot_P62095 [chloroplast] + 0.00152104 prot_P62100 [chloroplast] + 0.00138054 prot_P62109 [chloroplast] + 0.00172321 prot_P62113 [chloroplast] -> O2, oxygen [chloroplast] + 4 H+, proton [thylakoidLumen] + 2 Plastoquinol-9 [chloroplast]
   Genes: ATZin9_CG10200 and ATZin9_CG10540 and ATZin9_CG10550 and ATZin9_CG11140 and AtCg00070 and AtCg00080 and AtCg00220 and AtCg00270 and AtCg00300 and AtCg00550 and AtCg00560 and AtCg00570 and AtCg00580 and AtCg00690 and AtCg00700 and ATZin9_1G15510 and ATZin9_1G42340 and ATZin9_1G59980 and ATZin9_1G70640 and ATZin9_2G15290 and ATZin9_2G30920 and ATZin9_3G30300 and ATZin9_3G46220 and ATZin9_4G14790
   KEGG R09503; MetaNetX MNXR112923

1162. photosystem II (PSII_h_EXP_693), EC 1.10.3.9
   2 H2O, water [chloroplast] + 4 H+, proton [chloroplast] + 4 Photon [chloroplast] + 2 Plastoquinone-9 [chloroplast] + 0.00585607 prot_G00178 [chloroplast] + 0.00847227 prot_G00239 [chloroplast] + 0.0043989 prot_G00309 [chloroplast] + 0.00851752 prot_G00338 [chloroplast] + 0.00354605 prot_G00453 [chloroplast] + 0.00411388 prot_G00557 [chloroplast] + 0.0105954 prot_G00719 [chloroplast] + 0.00334461 prot_G00950 [chloroplast] + 0.00747528 prot_G00967 [chloroplast] + 0.0230915 prot_G01582 [chloroplast] + 0.0118793 prot_G01598 [chloroplast] + 0.0033811 prot_G01628 [chloroplast] + 0.0170967 prot_G01652 [chloroplast] + 0.0144323 prot_P56761 [chloroplast] + 0.00342562 prot_P56779 [chloroplast] + 0.00150243 prot_P56781 [chloroplast] + 0.0025454 prot_P56782 [chloroplast] + 0.00239724 prot_P56790 [chloroplast] + 0.00163125 prot_P60129 [chloroplast] + 0.00139477 prot_P61839 [chloroplast] + 0.00161446 prot_P62095 [chloroplast] + 0.00152104 prot_P62100 [chloroplast] + 0.00138054 prot_P62109 [chloroplast] + 0.00172321 prot_P62113 [chloroplast] -> O2, oxygen [chloroplast] + 4 H+, proton [thylakoidLumen] + 2 Plastoquinol-9 [chloroplast]
   Genes: ATZin9_CG10140 and ATZin9_CG10440 and ATZin9_CG10870 and ATZin9_CG10930 and AtCg00070 and AtCg00080 and AtCg00220 and AtCg00270 and AtCg00300 and AtCg00550 and AtCg00560 and AtCg00570 and AtCg00580 and AtCg00690 and AtCg00700 and ATZin9_1G15510 and ATZin9_1G42340 and ATZin9_1G59980 and ATZin9_1G70640 and ATZin9_2G15290 and ATZin9_2G30920 and ATZin9_3G30300 and ATZin9_3G46220 and ATZin9_4G14790
   KEGG R09503; MetaNetX MNXR112923

1163. photosystem II (PSII_h_EXP_694), EC 1.10.3.9
   2 H2O, water [chloroplast] + 4 H+, proton [chloroplast] + 4 Photon [chloroplast] + 2 Plastoquinone-9 [chloroplast] + 0.00585607 prot_G00178 [chloroplast] + 0.00847227 prot_G00239 [chloroplast] + 0.0043989 prot_G00309 [chloroplast] + 0.00851752 prot_G00338 [chloroplast] + 0.00354605 prot_G00453 [chloroplast] + 0.00411388 prot_G00557 [chloroplast] + 0.0105954 prot_G00719 [chloroplast] + 0.00334461 prot_G00950 [chloroplast] + 0.00747528 prot_G00967 [chloroplast] + 0.0230915 prot_G01582 [chloroplast] + 0.0118793 prot_G01598 [chloroplast] + 0.0170967 prot_G01663 [chloroplast] + 0.0033811 prot_G01681 [chloroplast] + 0.0144323 prot_P56761 [chloroplast] + 0.00342562 prot_P56779 [chloroplast] + 0.00150243 prot_P56781 [chloroplast] + 0.0025454 prot_P56782 [chloroplast] + 0.00239724 prot_P56790 [chloroplast] + 0.00163125 prot_P60129 [chloroplast] + 0.00139477 prot_P61839 [chloroplast] + 0.00161446 prot_P62095 [chloroplast] + 0.00152104 prot_P62100 [chloroplast] + 0.00138054 prot_P62109 [chloroplast] + 0.00172321 prot_P62113 [chloroplast] -> O2, oxygen [chloroplast] + 4 H+, proton [thylakoidLumen] + 2 Plastoquinol-9 [chloroplast]
   Genes: ATZin9_CG10140 and ATZin9_CG10440 and ATZin9_CG10860 and ATZin9_CG10940 and AtCg00070 and AtCg00080 and AtCg00220 and AtCg00270 and AtCg00300 and AtCg00550 and AtCg00560 and AtCg00570 and AtCg00580 and AtCg00690 and AtCg00700 and ATZin9_1G15510 and ATZin9_1G42340 and ATZin9_1G59980 and ATZin9_1G70640 and ATZin9_2G15290 and ATZin9_2G30920 and ATZin9_3G30300 and ATZin9_3G46220 and ATZin9_4G14790
   KEGG R09503; MetaNetX MNXR112923

1164. photosystem II (PSII_h_EXP_695), EC 1.10.3.9
   2 H2O, water [chloroplast] + 4 H+, proton [chloroplast] + 4 Photon [chloroplast] + 2 Plastoquinone-9 [chloroplast] + 0.00585607 prot_G00178 [chloroplast] + 0.00847227 prot_G00239 [chloroplast] + 0.0043989 prot_G00309 [chloroplast] + 0.00851752 prot_G00338 [chloroplast] + 0.00354605 prot_G00453 [chloroplast] + 0.00411388 prot_G00557 [chloroplast] + 0.0105954 prot_G00719 [chloroplast] + 0.00334461 prot_G00950 [chloroplast] + 0.00747528 prot_G00967 [chloroplast] + 0.0230915 prot_G01582 [chloroplast] + 0.0170967 prot_G01652 [chloroplast] + 0.0118793 prot_G01653 [chloroplast] + 0.0033811 prot_G01681 [chloroplast] + 0.0144323 prot_P56761 [chloroplast] + 0.00342562 prot_P56779 [chloroplast] + 0.00150243 prot_P56781 [chloroplast] + 0.0025454 prot_P56782 [chloroplast] + 0.00239724 prot_P56790 [chloroplast] + 0.00163125 prot_P60129 [chloroplast] + 0.00139477 prot_P61839 [chloroplast] + 0.00161446 prot_P62095 [chloroplast] + 0.00152104 prot_P62100 [chloroplast] + 0.00138054 prot_P62109 [chloroplast] + 0.00172321 prot_P62113 [chloroplast] -> O2, oxygen [chloroplast] + 4 H+, proton [thylakoidLumen] + 2 Plastoquinol-9 [chloroplast]
   Genes: ATZin9_CG10040 and ATZin9_CG10440 and ATZin9_CG10930 and ATZin9_CG10940 and AtCg00070 and AtCg00080 and AtCg00220 and AtCg00270 and AtCg00300 and AtCg00550 and AtCg00560 and AtCg00570 and AtCg00580 and AtCg00690 and AtCg00700 and ATZin9_1G15510 and ATZin9_1G42340 and ATZin9_1G59980 and ATZin9_1G70640 and ATZin9_2G15290 and ATZin9_2G30920 and ATZin9_3G30300 and ATZin9_3G46220 and ATZin9_4G14790
   KEGG R09503; MetaNetX MNXR112923

1165. photosystem II (PSII_h_EXP_696), EC 1.10.3.9
   2 H2O, water [chloroplast] + 4 H+, proton [chloroplast] + 4 Photon [chloroplast] + 2 Plastoquinone-9 [chloroplast] + 0.00585607 prot_G00178 [chloroplast] + 0.00847227 prot_G00239 [chloroplast] + 0.0043989 prot_G00309 [chloroplast] + 0.00851752 prot_G00338 [chloroplast] + 0.00354605 prot_G00453 [chloroplast] + 0.00411388 prot_G00557 [chloroplast] + 0.0105954 prot_G00719 [chloroplast] + 0.00334461 prot_G00950 [chloroplast] + 0.00747528 prot_G00967 [chloroplast] + 0.0230915 prot_G01582 [chloroplast] + 0.0118793 prot_G01598 [chloroplast] + 0.0033811 prot_G01628 [chloroplast] + 0.0170967 prot_G01663 [chloroplast] + 0.0144323 prot_P56761 [chloroplast] + 0.00342562 prot_P56779 [chloroplast] + 0.00150243 prot_P56781 [chloroplast] + 0.0025454 prot_P56782 [chloroplast] + 0.00239724 prot_P56790 [chloroplast] + 0.00163125 prot_P60129 [chloroplast] + 0.00139477 prot_P61839 [chloroplast] + 0.00161446 prot_P62095 [chloroplast] + 0.00152104 prot_P62100 [chloroplast] + 0.00138054 prot_P62109 [chloroplast] + 0.00172321 prot_P62113 [chloroplast] -> O2, oxygen [chloroplast] + 4 H+, proton [thylakoidLumen] + 2 Plastoquinol-9 [chloroplast]
   Genes: ATZin9_CG10140 and ATZin9_CG10440 and ATZin9_CG10860 and ATZin9_CG10870 and AtCg00070 and AtCg00080 and AtCg00220 and AtCg00270 and AtCg00300 and AtCg00550 and AtCg00560 and AtCg00570 and AtCg00580 and AtCg00690 and AtCg00700 and ATZin9_1G15510 and ATZin9_1G42340 and ATZin9_1G59980 and ATZin9_1G70640 and ATZin9_2G15290 and ATZin9_2G30920 and ATZin9_3G30300 and ATZin9_3G46220 and ATZin9_4G14790
   KEGG R09503; MetaNetX MNXR112923

1166. photosystem II (PSII_h_EXP_697), EC 1.10.3.9
   2 H2O, water [chloroplast] + 4 H+, proton [chloroplast] + 4 Photon [chloroplast] + 2 Plastoquinone-9 [chloroplast] + 0.00585607 prot_G00178 [chloroplast] + 0.00847227 prot_G00239 [chloroplast] + 0.0043989 prot_G00309 [chloroplast] + 0.00851752 prot_G00338 [chloroplast] + 0.00354605 prot_G00453 [chloroplast] + 0.00411388 prot_G00557 [chloroplast] + 0.0105954 prot_G00719 [chloroplast] + 0.00334461 prot_G00950 [chloroplast] + 0.00747528 prot_G00967 [chloroplast] + 0.0230915 prot_G01582 [chloroplast] + 0.0118793 prot_G01598 [chloroplast] + 0.0033811 prot_G01624 [chloroplast] + 0.0170967 prot_G01652 [chloroplast] + 0.0144323 prot_P56761 [chloroplast] + 0.00342562 prot_P56779 [chloroplast] + 0.00150243 prot_P56781 [chloroplast] + 0.0025454 prot_P56782 [chloroplast] + 0.00239724 prot_P56790 [chloroplast] + 0.00163125 prot_P60129 [chloroplast] + 0.00139477 prot_P61839 [chloroplast] + 0.00161446 prot_P62095 [chloroplast] + 0.00152104 prot_P62100 [chloroplast] + 0.00138054 prot_P62109 [chloroplast] + 0.00172321 prot_P62113 [chloroplast] -> O2, oxygen [chloroplast] + 4 H+, proton [thylakoidLumen] + 2 Plastoquinol-9 [chloroplast]
   Genes: ATZin9_CG10140 and ATZin9_CG10440 and ATZin9_CG10800 and ATZin9_CG10930 and AtCg00070 and AtCg00080 and AtCg00220 and AtCg00270 and AtCg00300 and AtCg00550 and AtCg00560 and AtCg00570 and AtCg00580 and AtCg00690 and AtCg00700 and ATZin9_1G15510 and ATZin9_1G42340 and ATZin9_1G59980 and ATZin9_1G70640 and ATZin9_2G15290 and ATZin9_2G30920 and ATZin9_3G30300 and ATZin9_3G46220 and ATZin9_4G14790
   KEGG R09503; MetaNetX MNXR112923

1167. photosystem II (PSII_h_EXP_698), EC 1.10.3.9
   2 H2O, water [chloroplast] + 4 H+, proton [chloroplast] + 4 Photon [chloroplast] + 2 Plastoquinone-9 [chloroplast] + 0.00585607 prot_G00178 [chloroplast] + 0.00847227 prot_G00239 [chloroplast] + 0.0043989 prot_G00309 [chloroplast] + 0.00851752 prot_G00338 [chloroplast] + 0.00354605 prot_G00453 [chloroplast] + 0.00411388 prot_G00557 [chloroplast] + 0.0105954 prot_G00719 [chloroplast] + 0.00334461 prot_G00950 [chloroplast] + 0.00747528 prot_G00967 [chloroplast] + 0.0230915 prot_G01582 [chloroplast] + 0.0118793 prot_G01598 [chloroplast] + 0.0033811 prot_G01681 [chloroplast] + 0.0170967 prot_G01684 [chloroplast] + 0.0144323 prot_P56761 [chloroplast] + 0.00342562 prot_P56779 [chloroplast] + 0.00150243 prot_P56781 [chloroplast] + 0.0025454 prot_P56782 [chloroplast] + 0.00239724 prot_P56790 [chloroplast] + 0.00163125 prot_P60129 [chloroplast] + 0.00139477 prot_P61839 [chloroplast] + 0.00161446 prot_P62095 [chloroplast] + 0.00152104 prot_P62100 [chloroplast] + 0.00138054 prot_P62109 [chloroplast] + 0.00172321 prot_P62113 [chloroplast] -> O2, oxygen [chloroplast] + 4 H+, proton [thylakoidLumen] + 2 Plastoquinol-9 [chloroplast]
   Genes: ATZin9_CG10140 and ATZin9_CG10440 and ATZin9_CG10790 and ATZin9_CG10940 and AtCg00070 and AtCg00080 and AtCg00220 and AtCg00270 and AtCg00300 and AtCg00550 and AtCg00560 and AtCg00570 and AtCg00580 and AtCg00690 and AtCg00700 and ATZin9_1G15510 and ATZin9_1G42340 and ATZin9_1G59980 and ATZin9_1G70640 and ATZin9_2G15290 and ATZin9_2G30920 and ATZin9_3G30300 and ATZin9_3G46220 and ATZin9_4G14790
   KEGG R09503; MetaNetX MNXR112923

1168. photosystem II (PSII_h_EXP_699), EC 1.10.3.9
   2 H2O, water [chloroplast] + 4 H+, proton [chloroplast] + 4 Photon [chloroplast] + 2 Plastoquinone-9 [chloroplast] + 0.00585607 prot_G00178 [chloroplast] + 0.00847227 prot_G00239 [chloroplast] + 0.0043989 prot_G00309 [chloroplast] + 0.00851752 prot_G00338 [chloroplast] + 0.00354605 prot_G00453 [chloroplast] + 0.00411388 prot_G00557 [chloroplast] + 0.0105954 prot_G00719 [chloroplast] + 0.00334461 prot_G00950 [chloroplast] + 0.00747528 prot_G00967 [chloroplast] + 0.0230915 prot_G01582 [chloroplast] + 0.0118793 prot_G01639 [chloroplast] + 0.0033811 prot_G01668 [chloroplast] + 0.0170967 prot_G01689 [chloroplast] + 0.0144323 prot_P56761 [chloroplast] + 0.00342562 prot_P56779 [chloroplast] + 0.00150243 prot_P56781 [chloroplast] + 0.0025454 prot_P56782 [chloroplast] + 0.00239724 prot_P56790 [chloroplast] + 0.00163125 prot_P60129 [chloroplast] + 0.00139477 prot_P61839 [chloroplast] + 0.00161446 prot_P62095 [chloroplast] + 0.00152104 prot_P62100 [chloroplast] + 0.00138054 prot_P62109 [chloroplast] + 0.00172321 prot_P62113 [chloroplast] -> O2, oxygen [chloroplast] + 4 H+, proton [thylakoidLumen] + 2 Plastoquinol-9 [chloroplast]
   Genes: ATZin9_CG10320 and ATZin9_CG10330 and ATZin9_CG10440 and ATZin9_CG11200 and AtCg00070 and AtCg00080 and AtCg00220 and AtCg00270 and AtCg00300 and AtCg00550 and AtCg00560 and AtCg00570 and AtCg00580 and AtCg00690 and AtCg00700 and ATZin9_1G15510 and ATZin9_1G42340 and ATZin9_1G59980 and ATZin9_1G70640 and ATZin9_2G15290 and ATZin9_2G30920 and ATZin9_3G30300 and ATZin9_3G46220 and ATZin9_4G14790
   KEGG R09503; MetaNetX MNXR112923

1169. photosystem II (PSII_h_EXP_7), EC 1.10.3.9
   2 H2O, water [chloroplast] + 4 H+, proton [chloroplast] + 4 Photon [chloroplast] + 2 Plastoquinone-9 [chloroplast] + 0.00585607 prot_G00178 [chloroplast] + 0.00847227 prot_G00239 [chloroplast] + 0.0043989 prot_G00309 [chloroplast] + 0.00851752 prot_G00338 [chloroplast] + 0.00354605 prot_G00453 [chloroplast] + 0.00411388 prot_G00557 [chloroplast] + 0.00334461 prot_G00950 [chloroplast] + 0.00721216 prot_G01160 [chloroplast] + 0.0106338 prot_G01351 [chloroplast] + 0.0230915 prot_G01582 [chloroplast] + 0.0033811 prot_G01624 [chloroplast] + 0.0118793 prot_G01639 [chloroplast] + 0.0170967 prot_G01652 [chloroplast] + 0.0144323 prot_P56761 [chloroplast] + 0.00342562 prot_P56779 [chloroplast] + 0.00150243 prot_P56781 [chloroplast] + 0.0025454 prot_P56782 [chloroplast] + 0.00239724 prot_P56790 [chloroplast] + 0.00163125 prot_P60129 [chloroplast] + 0.00139477 prot_P61839 [chloroplast] + 0.00161446 prot_P62095 [chloroplast] + 0.00152104 prot_P62100 [chloroplast] + 0.00138054 prot_P62109 [chloroplast] + 0.00172321 prot_P62113 [chloroplast] -> O2, oxygen [chloroplast] + 4 H+, proton [thylakoidLumen] + 2 Plastoquinol-9 [chloroplast]
   Genes: ATZin9_CG10440 and ATZin9_CG10800 and ATZin9_CG10930 and ATZin9_CG11200 and AtCg00070 and AtCg00080 and AtCg00220 and AtCg00270 and AtCg00300 and AtCg00550 and AtCg00560 and AtCg00570 and AtCg00580 and AtCg00690 and AtCg00700 and ATZin9_1G15510 and ATZin9_1G42340 and ATZin9_1G59980 and ATZin9_1G70640 and ATZin9_2G15290 and ATZin9_2G30920 and ATZin9_3G30300 and ATZin9_4G28790 and ATZin9_5G64690
   KEGG R09503; MetaNetX MNXR112923

1170. photosystem II (PSII_h_EXP_70), EC 1.10.3.9
   2 H2O, water [chloroplast] + 4 H+, proton [chloroplast] + 4 Photon [chloroplast] + 2 Plastoquinone-9 [chloroplast] + 0.00585607 prot_G00178 [chloroplast] + 0.00847227 prot_G00239 [chloroplast] + 0.0043989 prot_G00309 [chloroplast] + 0.00851752 prot_G00338 [chloroplast] + 0.00354605 prot_G00453 [chloroplast] + 0.00411388 prot_G00557 [chloroplast] + 0.00334461 prot_G00950 [chloroplast] + 0.00721216 prot_G01160 [chloroplast] + 0.0106338 prot_G01351 [chloroplast] + 0.0230915 prot_G01582 [chloroplast] + 0.0033811 prot_G01624 [chloroplast] + 0.0118793 prot_G01629 [chloroplast] + 0.0170967 prot_G01689 [chloroplast] + 0.0144323 prot_P56761 [chloroplast] + 0.00342562 prot_P56779 [chloroplast] + 0.00150243 prot_P56781 [chloroplast] + 0.0025454 prot_P56782 [chloroplast] + 0.00239724 prot_P56790 [chloroplast] + 0.00163125 prot_P60129 [chloroplast] + 0.00139477 prot_P61839 [chloroplast] + 0.00161446 prot_P62095 [chloroplast] + 0.00152104 prot_P62100 [chloroplast] + 0.00138054 prot_P62109 [chloroplast] + 0.00172321 prot_P62113 [chloroplast] -> O2, oxygen [chloroplast] + 4 H+, proton [thylakoidLumen] + 2 Plastoquinol-9 [chloroplast]
   Genes: ATZin9_CG10320 and ATZin9_CG10440 and ATZin9_CG10800 and ATZin9_CG11140 and AtCg00070 and AtCg00080 and AtCg00220 and AtCg00270 and AtCg00300 and AtCg00550 and AtCg00560 and AtCg00570 and AtCg00580 and AtCg00690 and AtCg00700 and ATZin9_1G15510 and ATZin9_1G42340 and ATZin9_1G59980 and ATZin9_1G70640 and ATZin9_2G15290 and ATZin9_2G30920 and ATZin9_3G30300 and ATZin9_4G28790 and ATZin9_5G64690
   KEGG R09503; MetaNetX MNXR112923

1171. photosystem II (PSII_h_EXP_700), EC 1.10.3.9
   2 H2O, water [chloroplast] + 4 H+, proton [chloroplast] + 4 Photon [chloroplast] + 2 Plastoquinone-9 [chloroplast] + 0.00585607 prot_G00178 [chloroplast] + 0.00847227 prot_G00239 [chloroplast] + 0.0043989 prot_G00309 [chloroplast] + 0.00851752 prot_G00338 [chloroplast] + 0.00354605 prot_G00453 [chloroplast] + 0.00411388 prot_G00557 [chloroplast] + 0.0105954 prot_G00719 [chloroplast] + 0.00334461 prot_G00950 [chloroplast] + 0.00747528 prot_G00967 [chloroplast] + 0.0230915 prot_G01582 [chloroplast] + 0.0033811 prot_G01628 [chloroplast] + 0.0170967 prot_G01652 [chloroplast] + 0.0118793 prot_G01653 [chloroplast] + 0.0144323 prot_P56761 [chloroplast] + 0.00342562 prot_P56779 [chloroplast] + 0.00150243 prot_P56781 [chloroplast] + 0.0025454 prot_P56782 [chloroplast] + 0.00239724 prot_P56790 [chloroplast] + 0.00163125 prot_P60129 [chloroplast] + 0.00139477 prot_P61839 [chloroplast] + 0.00161446 prot_P62095 [chloroplast] + 0.00152104 prot_P62100 [chloroplast] + 0.00138054 prot_P62109 [chloroplast] + 0.00172321 prot_P62113 [chloroplast] -> O2, oxygen [chloroplast] + 4 H+, proton [thylakoidLumen] + 2 Plastoquinol-9 [chloroplast]
   Genes: ATZin9_CG10040 and ATZin9_CG10440 and ATZin9_CG10870 and ATZin9_CG10930 and AtCg00070 and AtCg00080 and AtCg00220 and AtCg00270 and AtCg00300 and AtCg00550 and AtCg00560 and AtCg00570 and AtCg00580 and AtCg00690 and AtCg00700 and ATZin9_1G15510 and ATZin9_1G42340 and ATZin9_1G59980 and ATZin9_1G70640 and ATZin9_2G15290 and ATZin9_2G30920 and ATZin9_3G30300 and ATZin9_3G46220 and ATZin9_4G14790
   KEGG R09503; MetaNetX MNXR112923

1172. photosystem II (PSII_h_EXP_701), EC 1.10.3.9
   2 H2O, water [chloroplast] + 4 H+, proton [chloroplast] + 4 Photon [chloroplast] + 2 Plastoquinone-9 [chloroplast] + 0.00585607 prot_G00178 [chloroplast] + 0.00847227 prot_G00239 [chloroplast] + 0.0043989 prot_G00309 [chloroplast] + 0.00851752 prot_G00338 [chloroplast] + 0.00354605 prot_G00453 [chloroplast] + 0.00411388 prot_G00557 [chloroplast] + 0.0105954 prot_G00719 [chloroplast] + 0.00334461 prot_G00950 [chloroplast] + 0.00747528 prot_G00967 [chloroplast] + 0.0230915 prot_G01582 [chloroplast] + 0.0118793 prot_G01653 [chloroplast] + 0.0170967 prot_G01663 [chloroplast] + 0.0033811 prot_G01681 [chloroplast] + 0.0144323 prot_P56761 [chloroplast] + 0.00342562 prot_P56779 [chloroplast] + 0.00150243 prot_P56781 [chloroplast] + 0.0025454 prot_P56782 [chloroplast] + 0.00239724 prot_P56790 [chloroplast] + 0.00163125 prot_P60129 [chloroplast] + 0.00139477 prot_P61839 [chloroplast] + 0.00161446 prot_P62095 [chloroplast] + 0.00152104 prot_P62100 [chloroplast] + 0.00138054 prot_P62109 [chloroplast] + 0.00172321 prot_P62113 [chloroplast] -> O2, oxygen [chloroplast] + 4 H+, proton [thylakoidLumen] + 2 Plastoquinol-9 [chloroplast]
   Genes: ATZin9_CG10040 and ATZin9_CG10440 and ATZin9_CG10860 and ATZin9_CG10940 and AtCg00070 and AtCg00080 and AtCg00220 and AtCg00270 and AtCg00300 and AtCg00550 and AtCg00560 and AtCg00570 and AtCg00580 and AtCg00690 and AtCg00700 and ATZin9_1G15510 and ATZin9_1G42340 and ATZin9_1G59980 and ATZin9_1G70640 and ATZin9_2G15290 and ATZin9_2G30920 and ATZin9_3G30300 and ATZin9_3G46220 and ATZin9_4G14790
   KEGG R09503; MetaNetX MNXR112923

1173. photosystem II (PSII_h_EXP_702), EC 1.10.3.9
   2 H2O, water [chloroplast] + 4 H+, proton [chloroplast] + 4 Photon [chloroplast] + 2 Plastoquinone-9 [chloroplast] + 0.00585607 prot_G00178 [chloroplast] + 0.00847227 prot_G00239 [chloroplast] + 0.0043989 prot_G00309 [chloroplast] + 0.00851752 prot_G00338 [chloroplast] + 0.00354605 prot_G00453 [chloroplast] + 0.00411388 prot_G00557 [chloroplast] + 0.0105954 prot_G00719 [chloroplast] + 0.00334461 prot_G00950 [chloroplast] + 0.00747528 prot_G00967 [chloroplast] + 0.0170967 prot_G01575 [chloroplast] + 0.0118793 prot_G01639 [chloroplast] + 0.0033811 prot_G01668 [chloroplast] + 0.0254697 prot_G01688 [chloroplast] + 0.0144323 prot_P56761 [chloroplast] + 0.00342562 prot_P56779 [chloroplast] + 0.00150243 prot_P56781 [chloroplast] + 0.0025454 prot_P56782 [chloroplast] + 0.00239724 prot_P56790 [chloroplast] + 0.00163125 prot_P60129 [chloroplast] + 0.00139477 prot_P61839 [chloroplast] + 0.00161446 prot_P62095 [chloroplast] + 0.00152104 prot_P62100 [chloroplast] + 0.00138054 prot_P62109 [chloroplast] + 0.00172321 prot_P62113 [chloroplast] -> O2, oxygen [chloroplast] + 4 H+, proton [thylakoidLumen] + 2 Plastoquinol-9 [chloroplast]
   Genes: ATZin9_CG10200 and ATZin9_CG10330 and ATZin9_CG10540 and ATZin9_CG11200 and AtCg00070 and AtCg00080 and AtCg00220 and AtCg00270 and AtCg00300 and AtCg00550 and AtCg00560 and AtCg00570 and AtCg00580 and AtCg00690 and AtCg00700 and ATZin9_1G15510 and ATZin9_1G42340 and ATZin9_1G59980 and ATZin9_1G70640 and ATZin9_2G15290 and ATZin9_2G30920 and ATZin9_3G30300 and ATZin9_3G46220 and ATZin9_4G14790
   KEGG R09503; MetaNetX MNXR112923

1174. photosystem II (PSII_h_EXP_703), EC 1.10.3.9
   2 H2O, water [chloroplast] + 4 H+, proton [chloroplast] + 4 Photon [chloroplast] + 2 Plastoquinone-9 [chloroplast] + 0.00585607 prot_G00178 [chloroplast] + 0.00847227 prot_G00239 [chloroplast] + 0.0043989 prot_G00309 [chloroplast] + 0.00851752 prot_G00338 [chloroplast] + 0.00354605 prot_G00453 [chloroplast] + 0.00411388 prot_G00557 [chloroplast] + 0.0105954 prot_G00719 [chloroplast] + 0.00334461 prot_G00950 [chloroplast] + 0.00747528 prot_G00967 [chloroplast] + 0.0118793 prot_G01639 [chloroplast] + 0.0033811 prot_G01680 [chloroplast] + 0.0254697 prot_G01688 [chloroplast] + 0.0170967 prot_G01689 [chloroplast] + 0.0144323 prot_P56761 [chloroplast] + 0.00342562 prot_P56779 [chloroplast] + 0.00150243 prot_P56781 [chloroplast] + 0.0025454 prot_P56782 [chloroplast] + 0.00239724 prot_P56790 [chloroplast] + 0.00163125 prot_P60129 [chloroplast] + 0.00139477 prot_P61839 [chloroplast] + 0.00161446 prot_P62095 [chloroplast] + 0.00152104 prot_P62100 [chloroplast] + 0.00138054 prot_P62109 [chloroplast] + 0.00172321 prot_P62113 [chloroplast] -> O2, oxygen [chloroplast] + 4 H+, proton [thylakoidLumen] + 2 Plastoquinol-9 [chloroplast]
   Genes: ATZin9_CG10200 and ATZin9_CG10320 and ATZin9_CG10550 and ATZin9_CG11200 and AtCg00070 and AtCg00080 and AtCg00220 and AtCg00270 and AtCg00300 and AtCg00550 and AtCg00560 and AtCg00570 and AtCg00580 and AtCg00690 and AtCg00700 and ATZin9_1G15510 and ATZin9_1G42340 and ATZin9_1G59980 and ATZin9_1G70640 and ATZin9_2G15290 and ATZin9_2G30920 and ATZin9_3G30300 and ATZin9_3G46220 and ATZin9_4G14790
   KEGG R09503; MetaNetX MNXR112923

1175. photosystem II (PSII_h_EXP_704), EC 1.10.3.9
   2 H2O, water [chloroplast] + 4 H+, proton [chloroplast] + 4 Photon [chloroplast] + 2 Plastoquinone-9 [chloroplast] + 0.00585607 prot_G00178 [chloroplast] + 0.00847227 prot_G00239 [chloroplast] + 0.0043989 prot_G00309 [chloroplast] + 0.00851752 prot_G00338 [chloroplast] + 0.00354605 prot_G00453 [chloroplast] + 0.00411388 prot_G00557 [chloroplast] + 0.0105954 prot_G00719 [chloroplast] + 0.00334461 prot_G00950 [chloroplast] + 0.00747528 prot_G00967 [chloroplast] + 0.0230915 prot_G01582 [chloroplast] + 0.0118793 prot_G01598 [chloroplast] + 0.0033811 prot_G01624 [chloroplast] + 0.0170967 prot_G01663 [chloroplast] + 0.0144323 prot_P56761 [chloroplast] + 0.00342562 prot_P56779 [chloroplast] + 0.00150243 prot_P56781 [chloroplast] + 0.0025454 prot_P56782 [chloroplast] + 0.00239724 prot_P56790 [chloroplast] + 0.00163125 prot_P60129 [chloroplast] + 0.00139477 prot_P61839 [chloroplast] + 0.00161446 prot_P62095 [chloroplast] + 0.00152104 prot_P62100 [chloroplast] + 0.00138054 prot_P62109 [chloroplast] + 0.00172321 prot_P62113 [chloroplast] -> O2, oxygen [chloroplast] + 4 H+, proton [thylakoidLumen] + 2 Plastoquinol-9 [chloroplast]
   Genes: ATZin9_CG10140 and ATZin9_CG10440 and ATZin9_CG10800 and ATZin9_CG10860 and AtCg00070 and AtCg00080 and AtCg00220 and AtCg00270 and AtCg00300 and AtCg00550 and AtCg00560 and AtCg00570 and AtCg00580 and AtCg00690 and AtCg00700 and ATZin9_1G15510 and ATZin9_1G42340 and ATZin9_1G59980 and ATZin9_1G70640 and ATZin9_2G15290 and ATZin9_2G30920 and ATZin9_3G30300 and ATZin9_3G46220 and ATZin9_4G14790
   KEGG R09503; MetaNetX MNXR112923

1176. photosystem II (PSII_h_EXP_705), EC 1.10.3.9
   2 H2O, water [chloroplast] + 4 H+, proton [chloroplast] + 4 Photon [chloroplast] + 2 Plastoquinone-9 [chloroplast] + 0.00585607 prot_G00178 [chloroplast] + 0.00847227 prot_G00239 [chloroplast] + 0.0043989 prot_G00309 [chloroplast] + 0.00851752 prot_G00338 [chloroplast] + 0.00354605 prot_G00453 [chloroplast] + 0.00411388 prot_G00557 [chloroplast] + 0.0105954 prot_G00719 [chloroplast] + 0.00334461 prot_G00950 [chloroplast] + 0.00747528 prot_G00967 [chloroplast] + 0.0230915 prot_G01582 [chloroplast] + 0.0118793 prot_G01598 [chloroplast] + 0.0033811 prot_G01628 [chloroplast] + 0.0170967 prot_G01684 [chloroplast] + 0.0144323 prot_P56761 [chloroplast] + 0.00342562 prot_P56779 [chloroplast] + 0.00150243 prot_P56781 [chloroplast] + 0.0025454 prot_P56782 [chloroplast] + 0.00239724 prot_P56790 [chloroplast] + 0.00163125 prot_P60129 [chloroplast] + 0.00139477 prot_P61839 [chloroplast] + 0.00161446 prot_P62095 [chloroplast] + 0.00152104 prot_P62100 [chloroplast] + 0.00138054 prot_P62109 [chloroplast] + 0.00172321 prot_P62113 [chloroplast] -> O2, oxygen [chloroplast] + 4 H+, proton [thylakoidLumen] + 2 Plastoquinol-9 [chloroplast]
   Genes: ATZin9_CG10140 and ATZin9_CG10440 and ATZin9_CG10790 and ATZin9_CG10870 and AtCg00070 and AtCg00080 and AtCg00220 and AtCg00270 and AtCg00300 and AtCg00550 and AtCg00560 and AtCg00570 and AtCg00580 and AtCg00690 and AtCg00700 and ATZin9_1G15510 and ATZin9_1G42340 and ATZin9_1G59980 and ATZin9_1G70640 and ATZin9_2G15290 and ATZin9_2G30920 and ATZin9_3G30300 and ATZin9_3G46220 and ATZin9_4G14790
   KEGG R09503; MetaNetX MNXR112923

1177. photosystem II (PSII_h_EXP_706), EC 1.10.3.9
   2 H2O, water [chloroplast] + 4 H+, proton [chloroplast] + 4 Photon [chloroplast] + 2 Plastoquinone-9 [chloroplast] + 0.00585607 prot_G00178 [chloroplast] + 0.00847227 prot_G00239 [chloroplast] + 0.0043989 prot_G00309 [chloroplast] + 0.00851752 prot_G00338 [chloroplast] + 0.00354605 prot_G00453 [chloroplast] + 0.00411388 prot_G00557 [chloroplast] + 0.0105954 prot_G00719 [chloroplast] + 0.00334461 prot_G00950 [chloroplast] + 0.00747528 prot_G00967 [chloroplast] + 0.0230915 prot_G01582 [chloroplast] + 0.0118793 prot_G01629 [chloroplast] + 0.0033811 prot_G01668 [chloroplast] + 0.0170967 prot_G01689 [chloroplast] + 0.0144323 prot_P56761 [chloroplast] + 0.00342562 prot_P56779 [chloroplast] + 0.00150243 prot_P56781 [chloroplast] + 0.0025454 prot_P56782 [chloroplast] + 0.00239724 prot_P56790 [chloroplast] + 0.00163125 prot_P60129 [chloroplast] + 0.00139477 prot_P61839 [chloroplast] + 0.00161446 prot_P62095 [chloroplast] + 0.00152104 prot_P62100 [chloroplast] + 0.00138054 prot_P62109 [chloroplast] + 0.00172321 prot_P62113 [chloroplast] -> O2, oxygen [chloroplast] + 4 H+, proton [thylakoidLumen] + 2 Plastoquinol-9 [chloroplast]
   Genes: ATZin9_CG10320 and ATZin9_CG10330 and ATZin9_CG10440 and ATZin9_CG11140 and AtCg00070 and AtCg00080 and AtCg00220 and AtCg00270 and AtCg00300 and AtCg00550 and AtCg00560 and AtCg00570 and AtCg00580 and AtCg00690 and AtCg00700 and ATZin9_1G15510 and ATZin9_1G42340 and ATZin9_1G59980 and ATZin9_1G70640 and ATZin9_2G15290 and ATZin9_2G30920 and ATZin9_3G30300 and ATZin9_3G46220 and ATZin9_4G14790
   KEGG R09503; MetaNetX MNXR112923

1178. photosystem II (PSII_h_EXP_707), EC 1.10.3.9
   2 H2O, water [chloroplast] + 4 H+, proton [chloroplast] + 4 Photon [chloroplast] + 2 Plastoquinone-9 [chloroplast] + 0.00585607 prot_G00178 [chloroplast] + 0.00847227 prot_G00239 [chloroplast] + 0.0043989 prot_G00309 [chloroplast] + 0.00851752 prot_G00338 [chloroplast] + 0.00354605 prot_G00453 [chloroplast] + 0.00411388 prot_G00557 [chloroplast] + 0.0105954 prot_G00719 [chloroplast] + 0.00334461 prot_G00950 [chloroplast] + 0.00747528 prot_G00967 [chloroplast] + 0.0170967 prot_G01575 [chloroplast] + 0.0118793 prot_G01629 [chloroplast] + 0.0033811 prot_G01668 [chloroplast] + 0.0254697 prot_G01688 [chloroplast] + 0.0144323 prot_P56761 [chloroplast] + 0.00342562 prot_P56779 [chloroplast] + 0.00150243 prot_P56781 [chloroplast] + 0.0025454 prot_P56782 [chloroplast] + 0.00239724 prot_P56790 [chloroplast] + 0.00163125 prot_P60129 [chloroplast] + 0.00139477 prot_P61839 [chloroplast] + 0.00161446 prot_P62095 [chloroplast] + 0.00152104 prot_P62100 [chloroplast] + 0.00138054 prot_P62109 [chloroplast] + 0.00172321 prot_P62113 [chloroplast] -> O2, oxygen [chloroplast] + 4 H+, proton [thylakoidLumen] + 2 Plastoquinol-9 [chloroplast]
   Genes: ATZin9_CG10200 and ATZin9_CG10330 and ATZin9_CG10540 and ATZin9_CG11140 and AtCg00070 and AtCg00080 and AtCg00220 and AtCg00270 and AtCg00300 and AtCg00550 and AtCg00560 and AtCg00570 and AtCg00580 and AtCg00690 and AtCg00700 and ATZin9_1G15510 and ATZin9_1G42340 and ATZin9_1G59980 and ATZin9_1G70640 and ATZin9_2G15290 and ATZin9_2G30920 and ATZin9_3G30300 and ATZin9_3G46220 and ATZin9_4G14790
   KEGG R09503; MetaNetX MNXR112923

1179. photosystem II (PSII_h_EXP_708), EC 1.10.3.9
   2 H2O, water [chloroplast] + 4 H+, proton [chloroplast] + 4 Photon [chloroplast] + 2 Plastoquinone-9 [chloroplast] + 0.00585607 prot_G00178 [chloroplast] + 0.00847227 prot_G00239 [chloroplast] + 0.0043989 prot_G00309 [chloroplast] + 0.00851752 prot_G00338 [chloroplast] + 0.00354605 prot_G00453 [chloroplast] + 0.00411388 prot_G00557 [chloroplast] + 0.0105954 prot_G00719 [chloroplast] + 0.00334461 prot_G00950 [chloroplast] + 0.00747528 prot_G00967 [chloroplast] + 0.0118793 prot_G01629 [chloroplast] + 0.0033811 prot_G01680 [chloroplast] + 0.0254697 prot_G01688 [chloroplast] + 0.0170967 prot_G01689 [chloroplast] + 0.0144323 prot_P56761 [chloroplast] + 0.00342562 prot_P56779 [chloroplast] + 0.00150243 prot_P56781 [chloroplast] + 0.0025454 prot_P56782 [chloroplast] + 0.00239724 prot_P56790 [chloroplast] + 0.00163125 prot_P60129 [chloroplast] + 0.00139477 prot_P61839 [chloroplast] + 0.00161446 prot_P62095 [chloroplast] + 0.00152104 prot_P62100 [chloroplast] + 0.00138054 prot_P62109 [chloroplast] + 0.00172321 prot_P62113 [chloroplast] -> O2, oxygen [chloroplast] + 4 H+, proton [thylakoidLumen] + 2 Plastoquinol-9 [chloroplast]
   Genes: ATZin9_CG10200 and ATZin9_CG10320 and ATZin9_CG10550 and ATZin9_CG11140 and AtCg00070 and AtCg00080 and AtCg00220 and AtCg00270 and AtCg00300 and AtCg00550 and AtCg00560 and AtCg00570 and AtCg00580 and AtCg00690 and AtCg00700 and ATZin9_1G15510 and ATZin9_1G42340 and ATZin9_1G59980 and ATZin9_1G70640 and ATZin9_2G15290 and ATZin9_2G30920 and ATZin9_3G30300 and ATZin9_3G46220 and ATZin9_4G14790
   KEGG R09503; MetaNetX MNXR112923